1717.498 (emmamglass/Bacterial_Pathogens_GENRE_Database): Lysine degradation
Organism: Corynebacterium diphtheriae
3 reactions and 4 genes.
The model file names no subsystems; reactions are grouped by the subsystem or pathway that their identifiers have in BiGG, VMH, KEGG or MetaCyc, so a group may be only a fragment of its pathway.
Gene identifiers with a prefix, such as cdip:ERS451417_01663, appear to be sequence matches in KEGG and can belong to other species.

1. 2-oxoacid dehydrogenase family protein (rxn31236_c), EC 2.3.1.61
   Glutaryl-CoA + Dihydrolipoamide <=> S-Glutaryldihydrolipoamide-E + CoA + H+  (cytosol)
   Genes: cdip:ERS451417_01663

2. 2-Oxoglutarate Dehydrogenase E1 Component, Putative / Oxoglutarate Decarboxylase, Putative / Alpha-Ketoglutaric Dehydrogenase, Putative (rxn31227_c), EC 1.2.4.2
   Lipoamide + 2-Oxoadipate <=> CO2 + S-Glutaryldihydrolipoamide-E  (cytosol)
   Genes: cdi:DIP1002

3. glutarate-semialdehyde:NAD+ oxidoreductase (rxn01729_c), EC 1.2.1.20
   5-Oxopentanoate + H2O + NAD <=> Glutarate + NADH + 2 H+  (cytosol)
   Genes: cdi:DIP2331 or cdp:CD241_0747